De Novo Triacylglycerol Biosynthesis TG(21:0/i-21:0/i-12:0) (SMP0035941, PW036843)

Organism: Homo sapiens
Category: Metabolic

Summary
A triglyceride (TG, triacylglycerol, TAG, or triacylglyceride) is an ester derived from glycerol and three fatty acids. Triglycerides are the main constituents of body fat in humans and other animals, as well as vegetable fat. They are also present in the blood to enable the bidirectional transference of adipose fat and blood glucose from the liver, and are a major component of human skin oils. (Wikipedia) De novo biosynthesis of triglycerides is also known as the phosphatidic acid pathway, and it is mainly associated with the liver and adipose tissue. All membrane-localized enzymes are coloured dark green in the image. First, dihydroxyacetone phosphate (or glycerone phosphate) from glycolysis is used by the cytosolic enzyme glycerol-3-phosphate dehydrogenase [NAD(+)] to synthesize sn-glycerol 3-phosphate. Second, the mitochondrial outer membrane enzyme glycerol-3-phosphate acyltransferase esterifies an acyl-group to the sn-1 position of sn-glycerol 3-phosphate to form 1-acyl-sn-glycerol 3-phosphate (lysophosphatidic acid or LPA). The next three steps are localized to the endoplasmic reticulum membrane. The enzyme 1-acyl-sn-glycerol-3-phosphate acyltransferase converts LPA into phosphatidic acid (1,2-diacyl-sn-glycerol 3-phosphate) by esterifying an acyl-group to the sn-2 position of the glycerol backbone. Next, magnesium-dependent phosphatidate phosphatase catalyzes the conversion of phosphatidic acid into diacylglycerol. Last, the enzyme diacylglycerol O-acyltransferase synthesizes triacylglycerol from diacylglycerol and a fatty acyl-CoA.

Proteins
Glycerol-3-phosphate acyltransferase 1, mitochondrial (GPAM, Q9HCL2); Glycerol-3-phosphate dehydrogenase [NAD(+)], cytoplasmic (GPD1, P21695); 1-acyl-sn-glycerol-3-phosphate acyltransferase alpha (AGPAT1, Q99943); Diacylglycerol O-acyltransferase 1 (DGAT1, O75907); Phosphatidate phosphatase LPIN1 (LPIN1, Q14693)

Metabolites
Coenzyme A; DG(21:0/i-21:0/0:0); Dihydroxyacetone phosphate; Glycerol 3-phosphate; Heneicosanoyl-CoA; Hydrogen Ion; Isododecanoyl-CoA; Isoheneicosanoyl-CoA; LPA(21:0/0:0); NAD; NADH; PA(21:0/i-21:0); Phosphate; TG(21:0/i-21:0/i-12:0); Water

Reactions and transport
1. NADH + Dihydroxyacetone phosphate + Hydrogen Ion => NAD + Glycerol 3-phosphate; catalyst: Glycerol-3-phosphate dehydrogenase [NAD(+)], cytoplasmic (GPD1)
2. Heneicosanoyl-CoA + Glycerol 3-phosphate => Coenzyme A + LPA(21:0/0:0); catalyst: Glycerol-3-phosphate acyltransferase 1, mitochondrial (GPAM)
3. Isoheneicosanoyl-CoA + LPA(21:0/0:0) => Coenzyme A + PA(21:0/i-21:0); catalyst: 1-acyl-sn-glycerol-3-phosphate acyltransferase alpha (AGPAT1)
4. PA(21:0/i-21:0) + Water => DG(21:0/i-21:0/0:0) + Phosphate; catalyst: Phosphatidate phosphatase LPIN1 (LPIN1)
5. Isododecanoyl-CoA + DG(21:0/i-21:0/0:0) => Coenzyme A + TG(21:0/i-21:0/i-12:0); catalyst: Diacylglycerol O-acyltransferase 1 (DGAT1)

Linked pathways
Glycolysis via Dihydroxyacetone phosphate

References
PMID 18238778, PMID 21873652, PMID 16214399, PMID 8944226, PMID 24549054, PMID 7772607, PMID 14702039, PMID 17974005